One subsystem of output_orthofinder_from_IAI1 (PaulineGHG/aucomana), a genome-scale metabolic model of an organism or community that the file does not name: 3 reactions and 9 genes.

reaction | equation | compartment | EC | gene rule | PMID
phosphoribosylglycinamide formyltransferase 2 | ATP + acetate <-> ADP + acetyl phosphate | cytosol | - | (UTI89_C3550) or (UTI89_C2052) or (UTI89_C2579) | -
phosphate acetyltransferase | phosphate + acetyl-CoA <-> acetyl phosphate + CoA | cytosol | - | (UTI89_C2581) or (UTI89_C2787) or (UTI89_C2782) | -
putative acetyl-CoA acetyltransferase | 2 acetyl-CoA <-> CoA + acetoacetyl-CoA | cytosol | - | (UTI89_C4430) or (UTI89_C2626) or (UTI89_C3247) or (UTI89_C3247) | -

Genes: UTI89_C3550, UTI89_C2052, UTI89_C2579, UTI89_C4430, UTI89_C2626, UTI89_C3247, UTI89_C2581, UTI89_C2787, UTI89_C2782

Subsystem: L-lysine fermentation to acetate and butanoate